Lactobacillus sharpeae JCM 1186 = DSM 20505 (Tjmoutinho/Lactobacillus): Pyruvate metabolism
Organism: Lacticaseibacillus sharpeae JCM 1186 = DSM 20505
7 reactions and 14 genes.
The model file names no subsystems; reactions are grouped by the subsystem or pathway that their identifiers have in BiGG, VMH, KEGG or MetaCyc, so a group may be only a fragment of its pathway.

reaction | equation | compartment | EC | gene rule | PMID
rxn00146_c: (R)-Lactate:ferricytochrome-c 2-oxidoreductase | 2 Cytochrome c3+ + D-Lactate ⇌ Pyruvate + 2 H+ + 2 Cytochrome c2+ | cytosol | 1.1.2.4 | 1291052_._4_._peg_._2240 or 1291052_._4_._peg_._2483 or 1291052_._4_._peg_._2484 | -
rxn00152_c: Pyruvate:oxygen 2-oxidoreductase (phosphorylating) | O2 + Phosphate + Pyruvate + H+ → CO2 + H2O2 + Acetylphosphate | cytosol | 1.2.3.3 | 1291052_._4_._peg_._1145 or 1291052_._4_._peg_._1146 | -
rxn00500_c: (R)-Lactate:NAD+ oxidoreductase | NAD + D-Lactate ⇌ NADH + Pyruvate + H+ | cytosol | 1.1.1.28 | (1291052_._4_._peg_._2240 or 1291052_._4_._peg_._2483 or 1291052_._4_._peg_._2484) or (1291052_._4_._peg_._2240 or 1291052_._4_._peg_._2483 or 1291052_._4_._peg_._2484) | -
rxn00145_c: (S)-Lactate:ferricytochrome-c 2-oxidoreductase | 2 Cytochrome c3+ + L-Lactate ⇌ Pyruvate + 2 H+ + 2 Cytochrome c2+ | cytosol | 1.1.2.3 | 1291052_._4_._peg_._2621 | -
rxn00162_c: oxaloacetate carboxy-lyase (pyruvate-forming) | Oxaloacetate + H+ → CO2 + Pyruvate | cytosol | 1.1.1.38, 1.1.1.40, 4.1.1.112 | 1291052_._4_._peg_._441 or 1291052_._4_._peg_._442 | -
rxn00159_c: (S)-malate:NAD+ oxidoreductase (decarboxylating) | NAD + L-Malate → NADH + CO2 + Pyruvate | cytosol | 1.1.1.38, 1.1.1.39 | 1291052_._4_._peg_._671 or 1291052_._4_._peg_._672 | -
rxn00542_c: (S)-lactate acetaldehyde-lyase (formate-forming) | L-Lactate ⇌ Formate + Acetaldehyde | cytosol | 4.1.2.36 | 1291052_._4_._peg_._1913 or 1291052_._4_._peg_._1914 or 1291052_._4_._peg_._1915 or 1291052_._4_._peg_._258 | -